One subsystem of Path2Models BMID000000142609, a genome-scale metabolic model of Staphylococcus aureus subsp. aureus 71193: 12 reactions and 7 genes.
The model assigns no subsystems; reactions are grouped by the KEGG pathway of their KEGG reaction, so a group may be only a fragment of its pathway. Arrows are two-way because the pipeline did not curate directions.

1. (S)-3-Hydroxybutanoyl-CoA:NAD+ oxidoreductase, EC 1.1.1.157, 1.1.1.211, 1.1.1.35
   H(+) + NADH(2-) + acetoacetyl-CoA(4-) ⇌ (S)-3-hydroxybutanoyl-CoA(4-) + NAD(+)  (intracellular)
   Genes: ST398NM01_0242

2. (S)-hydroxyhexanoyl-CoA:NAD+ oxidoreductase, EC 1.1.1.211, 1.1.1.35
   H(+) + NADH(2-) + 3-oxohexanoyl-CoA ⇌ (S)-3-hydroxyhexanoyl-CoA + NAD(+)  (intracellular)
   Genes: ST398NM01_0242

3. (S)-hydroxyoctanoyl-CoA:NAD+ oxidoreductase, EC 1.1.1.211, 1.1.1.35
   H(+) + NADH(2-) + 3-oxooctanoyl-CoA ⇌ (S)-3-hydroxyoctanoyl-CoA + NAD(+)  (intracellular)
   Genes: ST398NM01_0242

4. (S)-hydroxydecanoyl-CoA:NAD+ oxidoreductase, EC 1.1.1.211, 1.1.1.35
   H(+) + NADH(2-) + 3-oxodecanoyl-CoA ⇌ (S)-3-hydroxydecanoyl-CoA + NAD(+)  (intracellular)
   Genes: ST398NM01_0242

5. (S)-3-hydroxydodecanoyl-CoA:NAD+ oxidoreductase, EC 1.1.1.211, 1.1.1.35
   H(+) + NADH(2-) + 3-oxolauroyl-CoA ⇌ (S)-3-hydroxylauroyl-CoA + NAD(+)  (intracellular)
   Genes: ST398NM01_0242

6. primary_alcohol:NAD+ oxidoreductase, EC 1.1.1.1, 1.1.1.71
   H(+) + NADH(2-) + aldehyde ⇌ NAD(+) + a primary alcohol  (intracellular)
   Genes: ST398NM01_0162 or ST398NM01_0686

7. (S)-3-Hydroxytetradecanoyl-CoA:NAD+ oxidoreductase, EC 1.1.1.211, 1.1.1.35
   H(+) + NADH(2-) + 3-oxotetradecanoyl-CoA ⇌ (S)-3-hydroxytetradecanoyl-CoA + NAD(+)  (intracellular)
   Genes: ST398NM01_0242

8. (S)-3-Hydroxyhexadecanoyl-CoA:NAD+ oxidoreductase, EC 1.1.1.211, 1.1.1.35
   H(+) + NADH(2-) + 3-oxopalmitoyl-CoA(4-) ⇌ NAD(+) + (S)-3-hydroxypalmitoyl-CoA  (intracellular)
   Genes: ST398NM01_0242

9. butanoyl-CoA:acetyl-CoA C-butanoyltransferase, EC 2.3.1.155, 2.3.1.16, 2.3.1.9
   CoA + 3-oxohexanoyl-CoA ⇌ acetyl-CoA(4-) + butanoyl-CoA  (intracellular)
   Genes: ST398NM01_0434 or ST398NM01_0650

10. Acetyl-CoA:acetyl-CoA C-acetyltransferase, EC 2.3.1.16, 2.3.1.9
   CoA + acetoacetyl-CoA(4-) ⇌ 2 acetyl-CoA(4-)  (intracellular)
   Genes: ST398NM01_0434 or ST398NM01_0650

11. Glutaryl-CoA:(acceptor) 2,3-oxidoreductase (decarboxylating), EC 1.3.8.6, 1.3.99.7
   H(+) + CO(2) + crotonoyl-CoA(4-) + FADH2 ⇌ 2 H(+) + glutaryl-CoA(5-) + FAD  (intracellular)
   Genes: ST398NM01_0243

12. Palmitate:CoA ligase (AMP-forming), EC 6.2.1.12, 6.2.1.3
   diphosphate(3-) + AMP + palmitoyl-CoA ⇌ palmitate + CoA + ATP  (intracellular)
   Genes: ST398NM01_0244

Genes: ST398NM01_0242, ST398NM01_0434, ST398NM01_0650, ST398NM01_0162, ST398NM01_0686, ST398NM01_0243, ST398NM01_0244

Subsystem: Fatty acid degradation